A KEGG organism pathway
Organism: Agrobacterium vitis VAR03-1 (Prokaryotes > Bacteria > Alphaproteobacteria > Agrobacterium)
Derived from the reference map by orthology, which does not show that the pathway is active here.
Only part of this genome's gene assignments is listed here.

## Reaction sequence 1 (genes listed for only part of it)
(1) D-Mannose => D-Mannose 6-phosphate. Reaction R01326.
(2) D-Mannose 6-phosphate <=> D-Mannose 1-phosphate (R01818, EC 5.4.2.8). Catalysed by phosphomannomutase: noeK (RvVAR031_04790).
(3) D-Mannose 1-phosphate => GDP-mannose. GTP + D-Mannose 1-phosphate <=> Diphosphate + GDP-mannose (R00885, EC 2.7.7.13). Catalysed by mannose-1-phosphate guanylyltransferase: noeJ (RvVAR031_30420).

## Further reactions
  D-Fructose => D-Fructose 6-phosphate. ATP + D-Fructose <=> ADP + D-Fructose 6-phosphate (R00760, EC 2.7.1.4). Catalysed by fructokinase: scrK (RvVAR031_07930).
  D-Fructose 6-phosphate <=> D-Fructose 1,6-bisphosphate. Diphosphate + D-Fructose 6-phosphate <=> Orthophosphate + D-Fructose 1,6-bisphosphate (R00764, EC 2.7.1.90). Catalysed by diphosphate-dependent phosphofructokinase: pfp (RvVAR031_24340).
  D-Fructose 1,6-bisphosphate <=> D-Glyceraldehyde 3-phosphate. D-Fructose 1,6-bisphosphate <=> Glycerone phosphate + D-Glyceraldehyde 3-phosphate (R01068, EC 4.1.2.13). Catalysed by fructose-bisphosphate aldolase, class I: RvVAR031_29750.
  D-Glyceraldehyde 3-phosphate <=> Glycerone phosphate (R01015, EC 5.3.1.1). Catalysed by triosephosphate isomerase (TIM): tpiA (RvVAR031_19710).
  D-Fructose 1-phosphate <=> Glycerone phosphate + D-Glyceraldehyde (R02568, EC 4.1.2.13). Catalysed by fructose-bisphosphate aldolase, class I: RvVAR031_29750.
  D-Mannose => D-Mannose 6-phosphate. Protein N(pi)-phospho-L-histidine + D-Mannose <=> Protein histidine + D-Mannose 6-phosphate (R02630, EC 2.7.1.191). Catalysed by mannose PTS system EIIA component: RvVAR031_04170.
  L-Rhamnose <=> L-Rhamnulose (R02437, EC 5.3.1.14). Catalysed by L-rhamnose isomerase / sugar isomerase: RvVAR031_36990.
  2,4-Diketo-3-deoxy-L-fuconate => (S)-Lactate. 2,4-Diketo-3-deoxy-L-fuconate + H2O <=> (S)-Lactate + Pyruvate (R10691, EC 3.7.1.26). Catalysed by 2,4-didehydro-3-deoxy-L-rhamnonate hydrolase: hpcE (RvVAR031_32850).
  D-Sorbitol <=> D-Fructose. D-Sorbitol + NAD+ <=> D-Fructose + NADH + H+ (R00875, EC 1.1.1.-). Catalysed by galactitol 2-dehydrogenase / sorbitol dehydrogenase: smoS (RvVAR031_28580).
  alpha-D-Glucose <=> D-Fructose (R00878, EC 5.3.1.5). Catalysed by xylose isomerase: xylA (RvVAR031_31030), RvVAR031_pl01680.
  L-Fuculose 1-phosphate => (S)-Lactaldehyde + Glycerone phosphate. L-Fuculose 1-phosphate <=> Glycerone phosphate + (S)-Lactaldehyde (R02262, EC 4.1.2.17). Catalysed by L-fuculose-phosphate aldolase: fucA (RvVAR031_39050).
  L-Fucose => L-Fucono-1,5-lactone. L-Fucose + NAD+ <=> L-Fucono-1,5-lactone + NADH + H+ (R08926, EC 1.1.1.122). Catalysed by D-threo-aldose 1-dehydrogenase: RvVAR031_38380.
  L-Fucono-1,5-lactone => L-Fuconate. L-Fucono-1,5-lactone + H2O <=> L-Fuconate (R10689, EC 3.1.1.120). Catalysed by L-fucono-1,5-lactonase: RvVAR031_35310, RvVAR031_38370.
  L-Fuconate => 2-Dehydro-3-deoxy-L-fuconate. L-Fuconate <=> 2-Dehydro-3-deoxy-L-fuconate + H2O (R03688, EC 4.2.1.68). Catalysed by L-fuconate dehydratase: RvVAR031_38360.
  2-Dehydro-3-deoxy-L-fuconate => 2,4-Diketo-3-deoxy-L-fuconate. 2-Dehydro-3-deoxy-L-fuconate + NAD+ <=> 2,4-Diketo-3-deoxy-L-fuconate + NADH + H+ (R10690, EC 1.1.1.434). Catalysed by 2-dehydro-3-deoxy-L-fuconate 4-dehydrogenase: RvVAR031_32860.
  alpha-L-Fucopyranose <=> beta-L-Fucopyranose (R10764, EC 5.1.3.29). Catalysed by L-fucose mutarotase: RvVAR031_32510, RvVAR031_35320, RvVAR031_pl01700, RvVAR031_pl01750.
  Mannitol <=> D-Fructose. Mannitol + NAD+ <=> D-Fructose + NADH + H+ (R00868, EC 1.1.1.67). Catalysed by mannitol 2-dehydrogenase: mtlK (RvVAR031_28590).

Name of this pathway: Fructose and mannose metabolism - Agrobacterium vitis VAR03-1
KEGG pathway avf00051
Class: Metabolism > Carbohydrate metabolism
